Path2Models BMID000000140693: Reactions with no subsystem (part 3 of 5)
Organism: Roseiflexus sp. (strain RS-1)
673 reactions and 576 genes.

- formate + oxalyl-CoA(5-) <-> oxalate(2-) + formyl-CoA in the intracellular. MNXR63855_i (EC 2.8.3.16), encoded by MetaCyc_GH5Z_50_MONOMER or MetaCyc_GH5Z_3909_MONOMER.
- H(+) + oxalyl-CoA(5-) <-> CO(2) + formyl-CoA in the intracellular. MNXR62057_i (EC 4.1.1.8), encoded by MetaCyc_GH5Z_1086_MONOMER.
- CoA + (S)-3-methyl-2-oxovalerate + NAD(+) <-> NADH(2-) + CO(2) + 2-methylbutanoyl-CoA in the intracellular. (S)-3-methyl-2-oxopentanoate:NAD+ 2-oxidoreductase (CoA-methylbutanoylating) (EC 1.2.1.-, 1.2.1.25), encoded by MetaCyc_GH5Z_2452_MONOMER.
- 2 H(+) + 2 ferrocytochrome b-561 + CO(2) <-> 2 ferricytochrome b-561 + H2O + carbon monoxide in the intracellular. MNXR61462_i (EC 1.2.2.4), encoded by MetaCyc_GH5Z_341_MONOMER.
- H(+) + CO(2) + reduced ferredoxin <-> oxidized ferredoxin + H2O + carbon monoxide in the intracellular. MNXR57132_i (EC 1.2.7.4), encoded by MetaCyc_GH5Z_341_MONOMER.
- H2O + carbon monoxide + an oxidized electron acceptor <-> CO(2) + AH2 in the intracellular. MNXR58298_i (EC 1.2.99.2), encoded by MetaCyc_GH5Z_341_MONOMER.
- 2 H(+) + ascorbate + an oxidized electron acceptor <-> AH2 + Ascorbate radical in the intracellular. MNXR62255_i, no gene assigned.
- 2 H(+) + 2-iminoacetate + 5'-deoxyadenosine + L-methionine zwitterion + 4-methylphenol + an oxidized electron acceptor <-> S-adenosyl-L-methionine + AH2 + L-tyrosine zwitterion in the intracellular. MNXR57578_i (EC 4.1.99.19), no gene assigned.
- 2 H2O + linoleate + an oxidized electron acceptor <-> AH2 + oleate + dioxygen in the intracellular. MNXR58323_i (EC 1.14.19.-, 1.14.19.6), encoded by MetaCyc_GH5Z_3417_MONOMER.
- AH2 <-> an oxidized electron acceptor + H2 in the intracellular. hydrogen:(acceptor) oxidoreductase (EC 1.12.1.2, 1.12.2.1, 1.12.99.6), encoded by MetaCyc_GH5Z_2355_MONOMER or MetaCyc_GH5Z_2353_MONOMER.
- AH2 + poly(sulfide) macromolecule <-> poly(sulfide) macromolecule + hydrogen sulfide + an oxidized electron acceptor in the intracellular. MNXR63485_i (EC 1.97.1.3), encoded by MetaCyc_GH5Z_4193_MONOMER.
- H(+) + poly(sulfide) macromolecule <-> elemental sulfur + hydrogen sulfide in the intracellular. MNXR37787_i, no gene assigned.
- elemental sulfur + glutathione <-> S-sulfanylglutathionate(1-) in the intracellular. MNXR24790_i, no gene assigned.
- 2 H(+) + 2 S-sulfanylglutathionate(1-) <-> bisorganyltrisulfane + hydrogen sulfide in the intracellular. MNXR37333_i, no gene assigned.
- 2 H(+) + reduced ferredoxin <-> oxidized ferredoxin + H2 in the intracellular. hydrogen:ferredoxin oxidoreductase (EC 1.12.7.2, 1.12.99.-), encoded by MetaCyc_GH5Z_3586_MONOMER or MetaCyc_GH5Z_3588_MONOMER.
- reduced ferredoxin + an oxidized plastocyanin <-> oxidized ferredoxin + hnu + a reduced plastocyanin in the intracellular. plastocyanin:ferredoxin oxidoreductase (light-dependent) (EC 1.97.1.12), no gene assigned.
- 2 plastoquinol-9 + dioxygen <-> 2 plastoquinone-9 + 2 H2O + 4 hnu in the intracellular. MNXR26753_i (EC 1.10.3.9), encoded by MetaCyc_GH5Z_3024_MONOMER or MetaCyc_GH5Z_3724_MONOMER.
- 2 H(+) + plastoquinol-9 + 2 an oxidized plastocyanin <-> 4 H(+) + plastoquinone-9 + 2 a reduced plastocyanin in the intracellular. Plastoquinol:oxidized-plastocyanin oxidoreductase (EC 1.10.9.1, 1.10.99.1), no gene assigned.
- H(+) + plastoquinone-9 + NADPH <-> plastoquinol-9 + NADP(+) in the intracellular. MNXR62581_i (EC 1.6.5.2), no gene assigned.
- H(+) + a 3-oxo-petroslinoyl-[acp] + NADPH <-> a (R)-3-hydroxypetroselinoyl-[acp] + NADP(+) in the intracellular. MNXR23888_i (EC 1.1.1.100), encoded by MetaCyc_GH5Z_1000_MONOMER.
- H(+) + a cis-delta13-3-oxo-C32:1-[acp] + NADPH <-> a cis-delta13-3-hydroxyC32:1-[acp] + NADP(+) in the intracellular. MNXR64039_i (EC 1.1.1.100), encoded by MetaCyc_GH5Z_1000_MONOMER.
- H(+) + a quinone + NADPH <-> a quinol + NADP(+) in the intracellular. NADPH:quinone oxidoreductase (EC 1.6.5.10, 1.6.5.2), encoded by MetaCyc_GH5Z_452_MONOMER.
- H(+) + a cis-delta15-3-oxo-C34:1-[acp] + NADPH <-> a cis-delta15-3-hydroxyC34:1-[acp] + NADP(+) in the intracellular. MNXR64051_i (EC 1.1.1.100), encoded by MetaCyc_GH5Z_1000_MONOMER.
- H(+) + a cis,cis-delta19,37-3-oxo-C56:2-[acp] + NADPH <-> a cis,cis-delta19,37-3-hydroxy-C56:2-[acp] + NADP(+) in the intracellular. MNXR64059_i (EC 1.1.1.100), encoded by MetaCyc_GH5Z_1000_MONOMER or MetaCyc_GH5Z_4399_MONOMER.
- H(+) + a cis,cis-delta15,27-3-oxo-C46:2-[acp] + NADPH <-> a cis,cis-delta15,27-3-hydroxyC46:2-[acp] + NADP(+) in the intracellular. MNXR64065_i (EC 1.1.1.100), encoded by MetaCyc_GH5Z_1000_MONOMER or MetaCyc_GH5Z_4399_MONOMER.
- H(+) + a cis,cis-delta9,27-3-oxo-C46:2-[acp] + NADPH <-> a cis,cis-delta9,27-3-hydroxyC46:2-[acp] + NADP(+) in the intracellular. MNXR64073_i (EC 1.1.1.100), encoded by MetaCyc_GH5Z_1000_MONOMER or MetaCyc_GH5Z_4399_MONOMER.
- H(+) + a cis-delta7-3-oxo-C26:1-[acp] + NADPH <-> a cis-delta7-3-hydroxyC26:1-[acp] + NADP(+) in the intracellular. MNXR64052_i (EC 1.1.1.100), encoded by MetaCyc_GH5Z_1000_MONOMER.
- H(+) + NADPH + a 3-oxo-myristoyl-[acp] <-> NADP(+) + an (3R)-3-hydroxymyristoyl-[acp] in the intracellular. MNXR23878_i (EC 1.1.1.100), encoded by MetaCyc_GH5Z_1000_MONOMER.
- H2O + a trans tetradec-2-enoyl-[acp] <-> an (3R)-3-hydroxymyristoyl-[acp] in the intracellular. MNXR23879_i (EC 4.2.1.59), encoded by MetaCyc_GH5Z_3158_MONOMER.
- H(+) + a trans-Δ3-cis-Δ7-tetradecenoyl-[acp] + NADPH <-> a cis-Δ7-tetradecenoyl-[acp] + NADP(+) in the intracellular. MNXR20967_i (EC 1.3.1.10), no gene assigned.
- a 3-oxo-cis-Δ9-hexadecenoyl-[acp] + CO(2) + holo-[acyl-carrier protein] <-> a cis-Δ7-tetradecenoyl-[acp] + a malonyl-[acp] in the intracellular. MNXR37316_i (EC 2.3.1.41), encoded by MetaCyc_GH5Z_756_MONOMER or MetaCyc_GH5Z_2941_MONOMER or MetaCyc_GH5Z_3512_MONOMER or MetaCyc_GH5Z_3635_MONOMER or MetaCyc_GH5Z_4657_MONOMER.
- a 3-oxo-cis-Δ7-tetradecenoyl-[acp] + CO(2) + holo-[acyl-carrier protein] <-> a cis-Δ5-dodecenoyl-[acp] + a malonyl-[acp] in the intracellular. MNXR37315_i (EC 2.3.1.41), encoded by MetaCyc_GH5Z_756_MONOMER or MetaCyc_GH5Z_2941_MONOMER or MetaCyc_GH5Z_3512_MONOMER or MetaCyc_GH5Z_3635_MONOMER or MetaCyc_GH5Z_4657_MONOMER or MetaCyc_GH5Z_2650_MONOMER.
- H(+) + a trans-Δ3-cis-Δ5-dodecenoyl-[acp] + NADPH <-> a cis-Δ5-dodecenoyl-[acp] + NADP(+) in the intracellular. MNXR24132_i (EC 1.3.1.10), no gene assigned.
- H(+) + a cis,cis-delta13,31-3-oxo-C50:2-[acp] + NADPH <-> a cis,cis-delta13,31-3-hydroxy C50:2-[acp] + NADP(+) in the intracellular. MNXR64011_i (EC 1.1.1.100), encoded by MetaCyc_GH5Z_1000_MONOMER or MetaCyc_GH5Z_4399_MONOMER.
- NADPH + a 3-oxo-behenoyl-[acp] <-> NADP(+) + a (R)-3-hydroxybehenoyl-[acp] in the intracellular. MNXR24442_i (EC 1.1.1.100), encoded by MetaCyc_GH5Z_1000_MONOMER or MetaCyc_GH5Z_4399_MONOMER.
- H(+) + NADPH + a 3-oxo-octanoyl-[acp] <-> a (R)-3-hydroxyoctanoyl-[acp] + NADP(+) in the intracellular. MNXR23868_i (EC 1.1.1.100), encoded by MetaCyc_GH5Z_1000_MONOMER.
- H2O + a trans oct-2-enoyl-[acp] <-> a (R)-3-hydroxyoctanoyl-[acp] in the intracellular. MNXR20007_i (EC 4.2.1.59), no gene assigned.
- H(+) + a cis,cis-delta9,21-3-oxo-C40:2-[acp] + NADPH <-> a cis,cis-delta9,21-3-hydroxyC40:2-[acp] + NADP(+) in the intracellular. MNXR64037_i (EC 1.1.1.100), encoded by MetaCyc_GH5Z_1000_MONOMER or MetaCyc_GH5Z_4399_MONOMER.
- H(+) + NADPH + a 3-oxo-decanoyl-[acp] <-> NADP(+) + an (R)-3-hydroxydecanoyl-[acp] in the intracellular. MNXR23871_i (EC 1.1.1.100), encoded by MetaCyc_GH5Z_1000_MONOMER.
- H2O + a trans-Δ2-decenoyl-[acp] <-> an (R)-3-hydroxydecanoyl-[acp] in the intracellular. MNXR20342_i (EC 4.2.1.59), no gene assigned.
- H(+) + a cis,cis-delta17,35-3-oxo-C54:2-[acp] + NADPH <-> a cis,cis-delta17,35-3-hydroxyC54:2-[acp] + NADP(+) in the intracellular. MNXR64025_i (EC 1.1.1.100), encoded by MetaCyc_GH5Z_1000_MONOMER or MetaCyc_GH5Z_4399_MONOMER.
- H(+) + a trans-2-enoyl-[acyl-carrier protein] + NADPH <-> NADP(+) + a 2,3,4-saturated fatty acyl-[acp] in the intracellular. MNXR20331_i (EC 1.3.1.10), no gene assigned.
- H(+) + NADH(2-) + a trans-2-enoyl-[acyl-carrier protein] <-> a 2,3,4-saturated fatty acyl-[acp] + NAD(+) in the intracellular. MNXR20330_i (EC 1.3.1.9), no gene assigned.
- CO(2) + a 3-oxoacyl-[acp] + holo-[acyl-carrier protein] <-> a 2,3,4-saturated fatty acyl-[acp] + a malonyl-[acp] in the intracellular. MNXR36837_i (EC 2.3.1.41), encoded by MetaCyc_GH5Z_2650_MONOMER.
- a cis-delta17-C36:1-[acp] + a malonyl-[acp] <-> a cis-delta19-3-oxo-C38:1-[acp] + CO(2) + holo-[acyl-carrier protein] in the intracellular. MNXR64009_i (EC 2.3.1.41), encoded by MetaCyc_GH5Z_2650_MONOMER.
- H(+) + a cis-delta19-3-oxo-C38:1-[acp] + NADPH <-> a cis-delta19-3-hydroxyC38:1-[acp] + NADP(+) in the intracellular. MNXR64012_i (EC 1.1.1.100), encoded by MetaCyc_GH5Z_1000_MONOMER.
- H(+) + a cis,cis-delta5,17-3-oxo-C36:2-[acp] + NADPH <-> a cis,cis-delta5,17-3-hydroxyC36:2[acp] + NADP(+) in the intracellular. MNXR64058_i (EC 1.1.1.100), encoded by MetaCyc_GH5Z_1000_MONOMER or MetaCyc_GH5Z_4399_MONOMER.
- H(+) + a cis,cis-delta11,23-3-oxo-C42:2-[acp] + NADPH <-> a cis,cis-delta11,23-3-hydroxyC42:2-[acp] + NADP(+) in the intracellular. MNXR64075_i (EC 1.1.1.100), encoded by MetaCyc_GH5Z_1000_MONOMER or MetaCyc_GH5Z_4399_MONOMER.
- H(+) + NADPH + an acetoacetyl-[acp] <-> NADP(+) + a (R)-3-hydroxybutanoyl-[acp] in the intracellular. MNXR23861_i (EC 1.1.1.100), encoded by MetaCyc_GH5Z_1000_MONOMER or MetaCyc_GH5Z_4399_MONOMER.
- H2O + a crotonyl-[acp] <-> a (R)-3-hydroxybutanoyl-[acp] in the intracellular. MNXR20006_i (EC 4.2.1.59), no gene assigned.
- H(+) + NADPH + 3-oxo-eicosatrienoyl-CoA <-> NADP(+) + 3-hydroxy-eicosatrienoyl-CoA in the intracellular. MNXR62733_i (EC 1.1.1.100), encoded by MetaCyc_GH5Z_1000_MONOMER or MetaCyc_GH5Z_4399_MONOMER.
- H(+) + NADPH + a 3-oxo-hexanoyl-[acp] <-> an (R)-3-hydroxyhexanoyl-[acp] + NADP(+) in the intracellular. MNXR23864_i (EC 1.1.1.100), encoded by MetaCyc_GH5Z_1000_MONOMER.
- H2O + a trans hex-2-enoyl-[acp] <-> an (R)-3-hydroxyhexanoyl-[acp] in the intracellular. MNXR23865_i (EC 4.2.1.59), no gene assigned.
- H(+) + a 3-oxo-cis-Δ9-hexadecenoyl-[acp] + NADPH <-> a 3R-hydroxy cis Δ9-hexadecenoyl-[acp] + NADP(+) in the intracellular. MNXR20969_i (EC 1.1.1.100), encoded by MetaCyc_GH5Z_1000_MONOMER.
- a 3R-hydroxy cis Δ9-hexadecenoyl-[acp] <-> a trans-Δ3-cis-Δ9-hexadecenoyl-[acp] + H2O in the intracellular. MNXR20970_i (EC 4.2.1.59), no gene assigned.
- H(+) + NADPH + a 3-oxo-docosapentaenoyl [acp] <-> NADP(+) + 3R-hydroxy-docosapentaenoyl [acp] in the intracellular. MNXR62742_i (EC 1.1.1.100), encoded by MetaCyc_GH5Z_1000_MONOMER.
- a (1'-hydroxy-3',5'-dioxo-2'-(3''-oxobutanoyl)cyclohexyl)-3,5-dioxohexanethioate-[PKS-acp] + NADPH <-> a (1',5'-dihydroxy-3'-oxo-2'-(3''-oxobutanoyl)cyclohexyl)-3,5-dioxohexanethioate-[PKS-acp] + NADP(+) in the intracellular. MNXR24381_i (EC 1.3.1.-), encoded by MetaCyc_GH5Z_1429_MONOMER or MetaCyc_GH5Z_3109_MONOMER or MetaCyc_GH5Z_3947_MONOMER or MetaCyc_GH5Z_4591_MONOMER.
- H(+) + a cis,cis-delta7,25-3-oxo-C44:2-[acp] + NADPH <-> a cis,cis-delta7,25-3-hydroxyC44:2-[acp] + NADP(+) in the intracellular. MNXR64056_i (EC 1.1.1.100), encoded by MetaCyc_GH5Z_1000_MONOMER or MetaCyc_GH5Z_4399_MONOMER.
- H(+) + a cis-vaccen-2-enoyl-[acp] + NADPH <-> a cis-vaccenoyl-[acp] + NADP(+) in the intracellular. MNXR23894_i, no gene assigned.
- H(+) + cis-vaccenate + holo-[acyl-carrier protein] <-> a cis-vaccenoyl-[acp] + H2O in the intracellular. MNXR37890_i (EC 3.1.2.14), no gene assigned.
- H(+) + a cis-delta5-3-oxo-C24:1-[acp] + NADPH <-> a cis-delta5-3-hydroxyC24:1-[acp] + NADP(+) in the intracellular. MNXR64080_i (EC 1.1.1.100), encoded by MetaCyc_GH5Z_1000_MONOMER.
- H(+) + a 3-oxo-stearoyl-[acp] + NADPH <-> a (R)-3-hydroxystearoyl-[acp] + NADP(+) in the intracellular. MNXR23932_i (EC 1.1.1.100), encoded by MetaCyc_GH5Z_1000_MONOMER.
- a trans-octadec-2-enoyl-[acp] + H2O <-> a (R)-3-hydroxystearoyl-[acp] in the intracellular. MNXR23933_i (EC 4.2.1.59), no gene assigned.
- H(+) + a cis,cis-delta15,33-3-oxo-C52:2-[acp] + NADPH <-> a cis,cis-delta15,33-3-hydroxy C52:2-[acp] + NADP(+) in the intracellular. MNXR64017_i (EC 1.1.1.100), encoded by MetaCyc_GH5Z_1000_MONOMER or MetaCyc_GH5Z_4399_MONOMER.
- H(+) + a cis,cis-delta5,23-3-oxo-C42:2-[acp] + NADPH <-> a cis,cis-delta5,23-3-hydroxyC42:2-[acp] + NADP(+) in the intracellular. MNXR64024_i (EC 1.1.1.100), encoded by MetaCyc_GH5Z_1000_MONOMER or MetaCyc_GH5Z_4399_MONOMER.
- H(+) + a cis,cis-delta19,31-3-oxo-C50:2-[acp] + NADPH <-> a cis,cis-delta19,31-3-hydroxyC50:2-[acp] + NADP(+) in the intracellular. MNXR64091_i (EC 1.1.1.100), encoded by MetaCyc_GH5Z_1000_MONOMER or MetaCyc_GH5Z_4399_MONOMER.
- H(+) + a 3-oxo-pimelyl-[acp] methyl ester + NADPH <-> a 3R-hydroxypimelyl-[acp] methyl ester + NADP(+) in the intracellular. MNXR21510_i (EC 1.1.1.100), encoded by MetaCyc_GH5Z_1000_MONOMER.
- H(+) + a cis,cis-delta7,19-3-oxo-C38:2-[acp] + NADPH <-> a cis,cis-delta7,19-3-hydroxyC38:2-[acp] + NADP(+) in the intracellular. MNXR64040_i (EC 1.1.1.100), encoded by MetaCyc_GH5Z_1000_MONOMER or MetaCyc_GH5Z_4399_MONOMER.
- H(+) + a cis,cis-delta21,39-3-oxo-C58:2-[acp] + NADPH <-> a cis,cis-delta21,39-3-hydroxyC58:2-[acp] + NADP(+) in the intracellular. MNXR64074_i (EC 1.1.1.100), encoded by MetaCyc_GH5Z_1000_MONOMER or MetaCyc_GH5Z_4399_MONOMER.
- H(+) + a cis,cis-delta11,29-3-oxo-C48:2-[acp] + NADPH <-> a cis,cis-delta11,29-3-hydroxy C48:2-[acp] + NADP(+) in the intracellular. MNXR64085_i (EC 1.1.1.100), encoded by MetaCyc_GH5Z_1000_MONOMER or MetaCyc_GH5Z_4399_MONOMER.
- H(+) + a 3-oxo-cis-Δ7-tetradecenoyl-[acp] + NADPH <-> a 3R-hydroxy cis Δ7-tetradecenoyl-[acp] + NADP(+) in the intracellular. MNXR20965_i (EC 1.1.1.100), encoded by MetaCyc_GH5Z_1000_MONOMER or MetaCyc_GH5Z_4399_MONOMER.
- a 3R-hydroxy cis Δ7-tetradecenoyl-[acp] <-> a trans-Δ3-cis-Δ7-tetradecenoyl-[acp] + H2O in the intracellular. MNXR20966_i (EC 4.2.1.59), no gene assigned.
- H(+) + a 3-oxo-cis-vaccenoyl-[acp] + NADPH <-> a (R)-3-hydroxy-cis-vaccenoyl-[acp] + NADP(+) in the intracellular. MNXR23892_i (EC 1.1.1.100), encoded by MetaCyc_GH5Z_1000_MONOMER.
- a (R)-3-hydroxy-cis-vaccenoyl-[acp] <-> a cis-vaccen-2-enoyl-[acp] + H2O in the intracellular. MNXR23893_i (EC 4.2.1.59), no gene assigned.
- H(+) + a cis,cis-delta13,25-3-oxo-C44:2-[acp] + NADPH <-> a cis,cis-delta13,25-3-hydroxyC44:2-[acp] + NADP(+) in the intracellular. MNXR64031_i (EC 1.1.1.100), encoded by MetaCyc_GH5Z_1000_MONOMER or MetaCyc_GH5Z_4399_MONOMER.
- H(+) + a cis-delta21-3-oxo-C40:1-[acp] + NADPH <-> a cis-delta21-3-hydroxyC40:1-[acp] + NADP(+) in the intracellular. MNXR64043_i (EC 1.1.1.100), encoded by MetaCyc_GH5Z_1000_MONOMER.
- H(+) + NADPH + a 3-oxo-palmitoyl-[acp] <-> an (R)-3-hydroxypalmitoyl-[acp] + NADP(+) in the intracellular. MNXR23882_i (EC 1.1.1.100), encoded by MetaCyc_GH5Z_1000_MONOMER.
- H2O + a trans hexadecenoyl-[acp] <-> an (R)-3-hydroxypalmitoyl-[acp] in the intracellular. MNXR20008_i (EC 4.2.1.59), no gene assigned.
- H(+) + a cis-delta11-3-oxo-C30:1-[acp] + NADPH <-> a cis-delta11-3-hydroxyC30:1-[acp] + NADP(+) in the intracellular. MNXR64021_i (EC 1.1.1.100), encoded by MetaCyc_GH5Z_1000_MONOMER.
- H(+) + a cis-delta9-3-oxo-C28:1-[acp] + NADPH <-> a cis-delta9-3-hydroxyC28:1-[acp] + NADP(+) in the intracellular. MNXR64035_i (EC 1.1.1.100), encoded by MetaCyc_GH5Z_1000_MONOMER.
- H(+) + a cis,cis-delta17,29-3-oxo-C48:2-[acp] + NADPH <-> a cis,cis-delta17,29-3-hydroxyC48:2-[acp] + NADP(+) in the intracellular. MNXR64079_i (EC 1.1.1.100), encoded by MetaCyc_GH5Z_1000_MONOMER or MetaCyc_GH5Z_4399_MONOMER.
- H(+) + 3alpha,12alpha-dihydroxy-7-oxo-5beta-cholanate + NADPH <-> 7-epicholate + NADP(+) in the intracellular. MNXR9994_i (EC 1.1.1.201), no gene assigned.
- H(+) + 3alpha,7alpha-dihydroxy-12-oxo-5beta-cholanate + NADPH <-> 3alpha,7alpha,12beta-trihydroxy-5beta-cholanate + NADP(+) in the intracellular. 12beta-hydroxysteroid:NADP+ 12-oxidoreductase (EC 1.1.1.238), no gene assigned.
- H(+) + 3alpha,7alpha-dihydroxy-12-oxo-5beta-cholanate + NADPH <-> cholate + NADP(+) in the intracellular. 3alpha,7alpha,12alpha-trihydroxy-5beta-cholanate:NADP+ 12-oxidoreductase (EC 1.1.1.176), no gene assigned.
- H(+) + NADH(2-) + 3-dehydrocholate <-> cholate + NAD(+) in the intracellular. MNXR21502_i (EC 1.1.1.-), no gene assigned.
- H(+) + NADH(2-) + 3alpha,12alpha-dihydroxy-7-oxo-5beta-cholanate <-> cholate + NAD(+) in the intracellular. 3alpha,7alpha,12alpha-Trihydroxy-5beta-cholanate:NAD+ 7-oxidoreductase (EC 1.1.1.159), no gene assigned.
- H(+) + NADH(2-) + a trans oct-2-enoyl-[acp] <-> an octanoyl-[acp] + NAD(+) in the intracellular. MNXR23950_i (EC 1.3.1.9), no gene assigned.
- H(+) + an octanoyl-[acp] + malonyl-CoA <-> CoA + CO(2) + a 3-oxo-decanoyl-[acp] in the intracellular. MNXR63794_i (EC 2.3.1.41), encoded by MetaCyc_GH5Z_756_MONOMER or MetaCyc_GH5Z_2941_MONOMER or MetaCyc_GH5Z_3512_MONOMER or MetaCyc_GH5Z_3635_MONOMER or MetaCyc_GH5Z_4657_MONOMER or MetaCyc_GH5Z_2650_MONOMER.
- CO(2) + a 3-oxo-decanoyl-[acp] + holo-[acyl-carrier protein] <-> an octanoyl-[acp] + a malonyl-[acp] in the intracellular. MNXR37882_i (EC 2.3.1.41), no gene assigned.
- a cis-delta11-3-oxo-C30:1-[acp] + CO(2) + holo-[acyl-carrier protein] <-> a cis-delta9-C28:1-[acp] + a malonyl-[acp] in the intracellular. MNXR64020_i (EC 2.3.1.41), encoded by MetaCyc_GH5Z_2650_MONOMER.
- a cis-delta5-C24:1-[acp] + a malonyl-[acp] <-> a cis-delta7-3-oxo-C26:1-[acp] + CO(2) + holo-[acyl-carrier protein] in the intracellular. MNXR64045_i (EC 2.3.1.41), encoded by MetaCyc_GH5Z_2650_MONOMER.
- H(+) + holo-[acyl-carrier protein] + malonyl-CoA <-> CoA + a malonyl-[acp] in the intracellular. MNXR62017_i (EC 2.3.1.39), encoded by MetaCyc_GH5Z_3513_MONOMER.
- a cis-delta11-C30:1-[acp] + a malonyl-[acp] <-> a cis-delta13-3-oxo-C32:1-[acp] + CO(2) + holo-[acyl-carrier protein] in the intracellular. MNXR64034_i (EC 2.3.1.41), encoded by MetaCyc_GH5Z_2650_MONOMER.
- a cis-delta13-C32:1-[acp] + a malonyl-[acp] <-> a cis-delta15-3-oxo-C34:1-[acp] + CO(2) + holo-[acyl-carrier protein] in the intracellular. MNXR64047_i (EC 2.3.1.41), encoded by MetaCyc_GH5Z_2650_MONOMER.
- a cis-docos-3-enoyl-[acp] + a malonyl-[acp] <-> a cis-delta5-3-oxo-C24:1-[acp] + CO(2) + holo-[acyl-carrier protein] in the intracellular. MNXR64038_i (EC 2.3.1.41), encoded by MetaCyc_GH5Z_2650_MONOMER.
- CO(2) + a 3-oxo-octanoyl-[acp] + holo-[acyl-carrier protein] <-> a malonyl-[acp] + a hexanoyl-[acp] in the intracellular. MNXR37881_i (EC 2.3.1.41), no gene assigned.
- CoA + CO(2) + a 3-oxo-behenoyl-[acp] <-> icosanoyl-CoA(4-) + a malonyl-[acp] in the intracellular. MNXR24531_i (EC 2.3.1.41), encoded by MetaCyc_GH5Z_756_MONOMER or MetaCyc_GH5Z_2941_MONOMER or MetaCyc_GH5Z_3512_MONOMER or MetaCyc_GH5Z_3635_MONOMER or MetaCyc_GH5Z_4657_MONOMER or MetaCyc_GH5Z_2650_MONOMER.
- CO(2) + a 3-oxoacyl-[acp] + holo-[acyl-carrier protein] <-> a malonyl-[acp] + acyl-[acyl-carrier protein] in the intracellular. MNXR61508_i (EC 2.3.1.41), encoded by MetaCyc_GH5Z_756_MONOMER or MetaCyc_GH5Z_2941_MONOMER or MetaCyc_GH5Z_3512_MONOMER or MetaCyc_GH5Z_3635_MONOMER or MetaCyc_GH5Z_4657_MONOMER or MetaCyc_GH5Z_2650_MONOMER.
- CO(2) + an acetoacetyl-[acp] + holo-[acyl-carrier protein] <-> acetyl-[acyl-carrier protein] + a malonyl-[acp] in the intracellular. MNXR47463_i (EC 2.3.1.41), encoded by MetaCyc_GH5Z_756_MONOMER or MetaCyc_GH5Z_2941_MONOMER or MetaCyc_GH5Z_3512_MONOMER or MetaCyc_GH5Z_3635_MONOMER or MetaCyc_GH5Z_4657_MONOMER.
- a cis-delta19-C38:1-[acp] + a malonyl-[acp] <-> a cis-delta21-3-oxo-C40:1-[acp] + CO(2) + holo-[acyl-carrier protein] in the intracellular. MNXR64018_i (EC 2.3.1.41), encoded by MetaCyc_GH5Z_756_MONOMER or MetaCyc_GH5Z_2941_MONOMER or MetaCyc_GH5Z_3512_MONOMER or MetaCyc_GH5Z_3635_MONOMER or MetaCyc_GH5Z_4657_MONOMER.
- a palmitoyl-[acp] + a malonyl-[acp] <-> a 3-oxo-stearoyl-[acp] + CO(2) + holo-[acyl-carrier protein] in the intracellular. RXN3O-1803, encoded by MetaCyc_GH5Z_756_MONOMER or MetaCyc_GH5Z_2941_MONOMER or MetaCyc_GH5Z_3512_MONOMER or MetaCyc_GH5Z_3635_MONOMER or MetaCyc_GH5Z_4657_MONOMER.
- H(+) + a palmitoyl-[acp] + malonyl-CoA <-> a 3-oxo-stearoyl-[acp] + CoA + CO(2) in the intracellular. MNXR63788_i (EC 2.3.1.41), encoded by MetaCyc_GH5Z_756_MONOMER or MetaCyc_GH5Z_2941_MONOMER or MetaCyc_GH5Z_3512_MONOMER or MetaCyc_GH5Z_3635_MONOMER or MetaCyc_GH5Z_4657_MONOMER or MetaCyc_GH5Z_2650_MONOMER.
- H(+) + formate <-> CO(2) + H2 in the intracellular. R09094, encoded by MetaCyc_GH5Z_4068_MONOMER.
- glycine + a [glycine-cleavage complex H protein] N6-lipoyl-L-lysine <-> a [glycine-cleavage complex H protein] N6-aminomethyldihydrolipoyl-L-lysine + CO(2) in the intracellular. MNXR20389_i (EC 1.4.4.2), encoded by MetaCyc_GH5Z_1544_MONOMER or MetaCyc_GH5Z_1546_MONOMER.
- H(+) + a hexanoyl-[acp] + malonyl-CoA <-> CoA + CO(2) + a 3-oxo-octanoyl-[acp] in the intracellular. MNXR63793_i (EC 2.3.1.41), encoded by MetaCyc_GH5Z_756_MONOMER or MetaCyc_GH5Z_2941_MONOMER or MetaCyc_GH5Z_3512_MONOMER or MetaCyc_GH5Z_3635_MONOMER or MetaCyc_GH5Z_4657_MONOMER or MetaCyc_GH5Z_2650_MONOMER.
- H(+) + a dodecanoyl-[acp] + malonyl-CoA <-> CoA + CO(2) + a 3-oxo-myristoyl-[acp] in the intracellular. MNXR63796_i (EC 2.3.1.41), encoded by MetaCyc_GH5Z_756_MONOMER or MetaCyc_GH5Z_2941_MONOMER or MetaCyc_GH5Z_3512_MONOMER or MetaCyc_GH5Z_3635_MONOMER or MetaCyc_GH5Z_4657_MONOMER or MetaCyc_GH5Z_2650_MONOMER.
- H(+) + a butyryl-[acp] + malonyl-CoA <-> CoA + CO(2) + a 3-oxo-hexanoyl-[acp] in the intracellular. MNXR63792_i (EC 2.3.1.41), encoded by MetaCyc_GH5Z_756_MONOMER or MetaCyc_GH5Z_2941_MONOMER or MetaCyc_GH5Z_3512_MONOMER or MetaCyc_GH5Z_3635_MONOMER or MetaCyc_GH5Z_4657_MONOMER or MetaCyc_GH5Z_2650_MONOMER.
- CO(2) + a 3-oxo-hexanoyl-[acp] + holo-[acyl-carrier protein] <-> a butyryl-[acp] + a malonyl-[acp] in the intracellular. MNXR37880_i (EC 2.3.1.41), encoded by MetaCyc_GH5Z_756_MONOMER or MetaCyc_GH5Z_2941_MONOMER or MetaCyc_GH5Z_3512_MONOMER or MetaCyc_GH5Z_3635_MONOMER or MetaCyc_GH5Z_4657_MONOMER.
- H(+) + NADH(2-) + a crotonyl-[acp] <-> a butyryl-[acp] + NAD(+) in the intracellular. MNXR23948_i (EC 1.3.1.9), no gene assigned.
- H(+) + NADH(2-) + 3,24-dioxocholest-4-en-26-oyl-CoA <-> NAD(+) + 24-hydroxy-3-oxocholest-4-en-26-oyl-CoA in the intracellular. MNXR22320_i (EC 1.1.1.35), no gene assigned.
- H2O + 3-oxocholest-4,24-dien-26-oyl-CoA <-> 24-hydroxy-3-oxocholest-4-en-26-oyl-CoA in the intracellular. MNXR22319_i (EC 4.2.1.-), no gene assigned.
- H(+) + NADH(2-) + a trans hex-2-enoyl-[acp] <-> a hexanoyl-[acp] + NAD(+) in the intracellular. MNXR23949_i (EC 1.3.1.9), no gene assigned.
- 2 H(+) + NADH(2-) + 3-oxo-24-ethyl-cholest-4-en-26-oate <-> 3-oxo-24-ethyl-26-al-cholest-4-ene + H2O + NAD(+) in the intracellular. MNXR22364_i (EC 1.2.1.-), no gene assigned.
- H(+) + NADH(2-) + 3-dehydro-2-deoxy-D-gluconate <-> 2-deoxy-D-gluconate + NAD(+) in the intracellular. R04049 (EC 1.1.1.125), encoded by MetaCyc_GH5Z_502_MONOMER.
- H(+) + NADH(2-) <-> NAD(+) + H2 in the intracellular. Hydrogen:NAD+ oxidoreductase (EC 1.12.1.2, 1.8.1.15), encoded by MetaCyc_GH5Z_3586_MONOMER or MetaCyc_GH5Z_3588_MONOMER.
- H(+) + NADH(2-) + 17alpha-hydroxypregn-5-ene-3,20-dione <-> 17alpha-hydroxypregnenolone + NAD(+) in the intracellular. MNXR11285_i (EC 1.1.1.145), encoded by MetaCyc_GH5Z_222_MONOMER.
- H(+) + NADH(2-) + a trans-octadec-2-enoyl-[acp] <-> a stearoyl-[acp] + NAD(+) in the intracellular. MNXR23934_i (EC 1.3.1.9), no gene assigned.
- H(+) + NADH(2-) + 3-oxo-24-ethyl-cholest-5-ene <-> sitosterol + NAD(+) in the intracellular. MNXR22367_i (EC 1.1.1.145), encoded by MetaCyc_GH5Z_222_MONOMER.
- H(+) + 3-O-β-D-glucosyl-β-sitosterol + UDP <-> sitosterol + UDP-D-glucose(2-) in the intracellular. MNXR62552_i (EC 2.4.1.173), encoded by MetaCyc_GH5Z_920_MONOMER.
- cellulose + UDP <-> cellulose + UDP-D-glucose(2-) in the intracellular. MNXR61899_i (EC 2.4.1.12), encoded by MetaCyc_GH5Z_3817_MONOMER.
- cellodextrin <-> cellulose + H2O in the intracellular. MNXR49662_i (EC 3.2.1.4), encoded by MetaCyc_GH5Z_1004_MONOMER or MetaCyc_GH5Z_1375_MONOMER or MetaCyc_GH5Z_1379_MONOMER or MetaCyc_GH5Z_1764_MONOMER or MetaCyc_GH5Z_3002_MONOMER or MetaCyc_GH5Z_3524_MONOMER or MetaCyc_GH5Z_3661_MONOMER or MetaCyc_GH5Z_4164_MONOMER or MetaCyc_GH5Z_4513_MONOMER.
- H(+) + UDP + cholesteryl beta-D-glucoside <-> cholesterol + UDP-D-glucose(2-) in the intracellular. MNXR62551_i (EC 2.4.1.173), encoded by MetaCyc_GH5Z_920_MONOMER.
- H(+) + NADH(2-) + cholest-5-en-3-one <-> cholesterol + NAD(+) in the intracellular. MNXR22309_i (EC 1.1.1.145), encoded by MetaCyc_GH5Z_222_MONOMER.
- H(+) + NADH(2-) + a 3-oxo-δ5-steroid <-> a 3β-hydroxy-δ5-steroid + NAD(+) in the intracellular. MNXR19173_i (EC 1.1.1.145), encoded by MetaCyc_GH5Z_222_MONOMER.
- H(+) + NADH(2-) + pregn-5-ene-3,20-dione <-> pregnenolone + NAD(+) in the intracellular. MNXR24684_i (EC 1.1.1.145), encoded by MetaCyc_GH5Z_222_MONOMER.
- H2O + NAD(+) + a primary alcohol <-> H(+) + NADH(2-) + alkyl hydroperoxide in the intracellular. MNXR62107_i (EC 1.8.1.-), encoded by MetaCyc_GH5Z_766_MONOMER or MetaCyc_GH5Z_816_MONOMER or MetaCyc_GH5Z_2185_MONOMER or MetaCyc_GH5Z_3600_MONOMER or MetaCyc_GH5Z_4538_MONOMER.
- NADH(2-) + H2O <-> (6R)-6beta-hydroxy-1,4,5,6-tetrahydronicotinamide adenine dinucleotide in the intracellular. MNXR22349_i, no gene assigned.
- NADH(2-) + H2O <-> (6S)-6beta-hydroxy-1,4,5,6-tetrahydronicotinamide adenine dinucleotide in the intracellular. MNXR22348_i, no gene assigned.
- H(+) + NADH(2-) + 3-methoxy-4-hydroxyphenylglycolaldehyde <-> 3-methoxy-4-hydroxyphenylglycol + NAD(+) in the intracellular. MNXR21100_i (EC 1.1.1.1), encoded by MetaCyc_GH5Z_758_MONOMER or MetaCyc_GH5Z_1506_MONOMER or MetaCyc_GH5Z_2672_MONOMER or MetaCyc_GH5Z_3243_MONOMER or MetaCyc_GH5Z_3303_MONOMER or MetaCyc_GH5Z_3794_MONOMER or MetaCyc_GH5Z_3971_MONOMER or MetaCyc_GH5Z_4507_MONOMER.
- H(+) + NADH(2-) + 3-dehydrocholate <-> isocholate + NAD(+) in the intracellular. MNXR21503_i, encoded by MetaCyc_GH5Z_222_MONOMER.
- H(+) + NADH(2-) + 3-methylthiopropanal <-> 3-methylthiopropanol + NAD(+) in the intracellular. MNXR22914_i (EC 1.1.1.1), encoded by MetaCyc_GH5Z_758_MONOMER or MetaCyc_GH5Z_1506_MONOMER or MetaCyc_GH5Z_2672_MONOMER or MetaCyc_GH5Z_3243_MONOMER or MetaCyc_GH5Z_3303_MONOMER or MetaCyc_GH5Z_3794_MONOMER or MetaCyc_GH5Z_3971_MONOMER or MetaCyc_GH5Z_4507_MONOMER.
- H(+) + NADH(2-) + ketone <-> a secondary alcohol + NAD(+) in the intracellular. Secondary_alcohol:NAD+ oxidoreductase (EC 1.1.1.1, 1.1.1.-), encoded by MetaCyc_GH5Z_758_MONOMER or MetaCyc_GH5Z_1506_MONOMER or MetaCyc_GH5Z_2672_MONOMER or MetaCyc_GH5Z_3243_MONOMER or MetaCyc_GH5Z_3303_MONOMER or MetaCyc_GH5Z_3794_MONOMER or MetaCyc_GH5Z_3971_MONOMER or MetaCyc_GH5Z_4507_MONOMER.
- phytol + NAD(+) <-> phytenal: C20H38O + NADH(2-) + H(+) in the intracellular. RXN66-478, encoded by MetaCyc_GH5Z_758_MONOMER or MetaCyc_GH5Z_1506_MONOMER or MetaCyc_GH5Z_2672_MONOMER or MetaCyc_GH5Z_3243_MONOMER or MetaCyc_GH5Z_3303_MONOMER or MetaCyc_GH5Z_3794_MONOMER or MetaCyc_GH5Z_3971_MONOMER or MetaCyc_GH5Z_4507_MONOMER.
- H(+) + NADH(2-) + 3-methylbutanal <-> isoamylol + NAD(+) in the intracellular. 3-Methylbutanol:NAD(P) oxidoreductase (EC 1.1.1.1, 1.1.1.265), encoded by MetaCyc_GH5Z_758_MONOMER or MetaCyc_GH5Z_1506_MONOMER or MetaCyc_GH5Z_2672_MONOMER or MetaCyc_GH5Z_3243_MONOMER or MetaCyc_GH5Z_3303_MONOMER or MetaCyc_GH5Z_3794_MONOMER or MetaCyc_GH5Z_3971_MONOMER or MetaCyc_GH5Z_4507_MONOMER.
- H(+) + NADH(2-) + 3-indoleglycolaldehyde <-> NAD(+) + indole-3-glycol in the intracellular. MNXR22689_i (EC 1.1.1.1), encoded by MetaCyc_GH5Z_758_MONOMER or MetaCyc_GH5Z_1506_MONOMER or MetaCyc_GH5Z_2672_MONOMER or MetaCyc_GH5Z_3243_MONOMER or MetaCyc_GH5Z_3303_MONOMER or MetaCyc_GH5Z_3794_MONOMER or MetaCyc_GH5Z_3971_MONOMER or MetaCyc_GH5Z_4507_MONOMER.
- H(+) + NADH(2-) + isobutyraldehyde <-> isobutanol + NAD(+) in the intracellular. MNXR22890_i (EC 1.1.1.1), encoded by MetaCyc_GH5Z_758_MONOMER or MetaCyc_GH5Z_1506_MONOMER or MetaCyc_GH5Z_2672_MONOMER or MetaCyc_GH5Z_3243_MONOMER or MetaCyc_GH5Z_3303_MONOMER or MetaCyc_GH5Z_3794_MONOMER or MetaCyc_GH5Z_3971_MONOMER or MetaCyc_GH5Z_4507_MONOMER.
- H(+) + NADH(2-) + 2-methylbutanal <-> 2-methylbutan-1-ol + NAD(+) in the intracellular. MNXR22908_i (EC 1.1.1.1), encoded by MetaCyc_GH5Z_758_MONOMER or MetaCyc_GH5Z_1506_MONOMER or MetaCyc_GH5Z_2672_MONOMER or MetaCyc_GH5Z_3243_MONOMER or MetaCyc_GH5Z_3303_MONOMER or MetaCyc_GH5Z_3794_MONOMER or MetaCyc_GH5Z_3971_MONOMER or MetaCyc_GH5Z_4507_MONOMER.
- 2 H(+) + NADH(2-) + urate <-> 9H-xanthine + H2O + NAD(+) in the intracellular. MNXR26379_i (EC 1.17.1.4), encoded by MetaCyc_GH5Z_1160_MONOMER.
- H(+) + NADH(2-) + isobutyryl-CoA <-> CoA + isobutyraldehyde + NAD(+) in the intracellular. MNXR63156_i (EC 1.2.1.10), encoded by MetaCyc_GH5Z_2608_MONOMER.